Transport, extracellular in Anaerofustis stercorihominis DSM 17244
Subsystem of AGORA 1.03 Anaerofustis stercorihominis DSM 17244, a genome-scale metabolic model of Anaerofustis stercorihominis DSM 17244. It holds 92 reactions and 82 genes.

- 1,2-Diacyl-sn-glycerol (dioctadecanoyl, n-C18:0) [extracellular space] → 1,2-Diacyl-sn-glycerol (dioctadecanoyl, n-C18:0) [cytosol]. 1,2 diacylglycerol transport (extracellular to cytoplasm, n-C18:0), no gene assigned.
- 2-Demethylmenaquinone 8 [extracellular space] + ATP [cytosol] + H2O [cytosol] → 2-Demethylmenaquinone 8 [cytosol] + ADP [cytosol] + H+ [cytosol] + phosphate [cytosol]. 2-Demethylmenaquinone 8 uptake via ABC transporter, no gene assigned.
- 4-hydroxybenzoate [extracellular space] + H+ [extracellular space] ⇌ 4-hydroxybenzoate [cytosol] + H+ [cytosol]. 4-Hydroxybenzoate transport via proton symport, no gene assigned.
- 4-Aminobutanoate [extracellular space] + H+ [extracellular space] ⇌ 4-Aminobutanoate [cytosol] + H+ [cytosol]. Transport of 4-Aminobutyrate  via Proton Symport, Reversible, no gene assigned.
- N-acetyl-D-glucosamine [extracellular space] + Phosphoenolpyruvate [cytosol] → N-acetyl-D-glucosamine 6-phosphate(2-) [cytosol] + pyruvate [cytosol]. N-Acetyl-D-glucosamine transport via PEP:Pyr PTS, encoded by 6666666.58838.peg.1598.
- acetate [extracellular space] + H+ [extracellular space] ⇌ acetate [cytosol] + H+ [cytosol]. Acetate Reversible Transport via Proton Symport, no gene assigned.
- L-alanine [extracellular space] + H+ [extracellular space] ⇌ L-alanine [cytosol] + H+ [cytosol]. L-Alanine Reversible Transport via Proton Symport, no gene assigned.
- Arbutin [extracellular space] + Phosphoenolpyruvate [cytosol] → Arbutin 6-phosphate [cytosol] + pyruvate [cytosol]. arbutin transport via PEP:Pyr PTS, encoded by 6666666.58838.peg.1598.
- L-argininium(1+) [extracellular space] + H+ [extracellular space] ⇌ L-argininium(1+) [cytosol] + H+ [cytosol]. L-arganine reversible transport via proton symport, no gene assigned.
- L-asparagine [extracellular space] + H+ [extracellular space] ⇌ L-asparagine [cytosol] + H+ [cytosol]. L-asparagine reversible transport via proton symport, no gene assigned.
- arsenite [extracellular space] ⇌ arsenite [cytosol]. arsenite transport via diffusion, encoded by 6666666.58838.peg.1044.
- arsenate [extracellular space] ⇌ arsenate [cytosol]. Arsenate transport via permease, encoded by 6666666.58838.peg.1044.
- ATP [cytosol] + Biotin [extracellular space] + H2O [cytosol] → ADP [cytosol] + Biotin [cytosol] + H+ [cytosol] + phosphate [cytosol]. Biotin transport via ABC system, encoded by 6666666.58838.peg.1787 or 6666666.58838.peg.1483.
- butyrate [extracellular space] + H+ [extracellular space] ⇌ butyrate [cytosol] + H+ [cytosol]. Butyrate Transport via Proton Symport, Reversible, no gene assigned.
- calcium(2+) [extracellular space] + H+ [cytosol] → calcium(2+) [cytosol] + H+ [extracellular space]. Calcium transport via proton antiport, irreversible, no gene assigned.
- ATP [cytosol] + Cadmium [cytosol] + H2O [cytosol] → ADP [cytosol] + Cadmium [extracellular space] + H+ [cytosol] + phosphate [cytosol]. cadmium transport out via ABC system (EC 3.6.3.3, 3.6.3.46), encoded by 6666666.58838.peg.490.
- CO2 [extracellular space] ⇌ CO2 [cytosol]. CO2 Transporter via Diffusion, no gene assigned.
- Co2+ [cytosol] ⇌ Co2+ [extracellular space]. cobalt transport in/out via permease (no H+), encoded by 6666666.58838.peg.2200.
- chromate [cytosol] + H+ [extracellular space] ⇌ chromate [extracellular space] + H+ [cytosol]. chromate transport out via proton antiport, encoded by 6666666.58838.peg.933 or 6666666.58838.peg.934.
- L-cysteine [extracellular space] + H+ [extracellular space] ⇌ L-cysteine [cytosol] + H+ [cytosol]. L-cysteine reversible transport via proton symport, no gene assigned.
- H+ [extracellular space] + (R)-lactate [extracellular space] ⇌ H+ [cytosol] + (R)-lactate [cytosol]. D-Lactate Transport via Proton Symport, no gene assigned.
- ATP [cytosol] + Fe2+ [extracellular space] + H2O [cytosol] → ADP [cytosol] + Fe2+ [cytosol] + H+ [cytosol] + phosphate [cytosol]. iron (II) transport via ABC system, encoded by 6666666.58838.peg.1993 or 6666666.58838.peg.813 or 6666666.58838.peg.370.
- ATP [cytosol] + Fe3+ [extracellular space] + H2O [cytosol] → ADP [cytosol] + Fe3+ [cytosol] + H+ [cytosol] + phosphate [cytosol]. iron (III) transport via ABC system (EC 3.6.3.30), no gene assigned.
- Folate [extracellular space] + H+ [extracellular space] ⇌ Folate [cytosol] + H+ [cytosol]. Folate transport via proton simport, no gene assigned.
- Formate [extracellular space] + H+ [extracellular space] ⇌ Formate [cytosol] + H+ [cytosol]. formate transport in via proton symport, no gene assigned.
- D-Fructose [extracellular space] + Phosphoenolpyruvate [cytosol] → D-Fructose 1-phosphate [cytosol] + pyruvate [cytosol]. D-fructose transport via PEP:Pyr PTS, encoded by 6666666.58838.peg.1598 and 6666666.58838.peg.1525 and 6666666.58838.peg.1525 and 6666666.58838.peg.1525.
- galactitol [extracellular space] + Phosphoenolpyruvate [cytosol] → Galactitol 1-phosphate [cytosol] + pyruvate [cytosol]. Galactitol transport via PEP:Pyr PTS, encoded by (6666666.58838.peg.1294 or 6666666.58838.peg.131 or 6666666.58838.peg.1618 or 6666666.58838.peg.1635 or 6666666.58838.peg.2239 or 6666666.58838.peg.1406 or 6666666.58838.peg.449 or 6666666.58838.peg.565 or 6666666.58838.peg.2228 or 6666666.58838.peg.1421) and 6666666.58838.peg.1598 and (6666666.58838.peg.1400 or 6666666.58838.peg.1401 or 6666666.58838.peg.1634 or 6666666.58838.peg.1407) and (6666666.58838.peg.1423 or 6666666.58838.peg.447 or 6666666.58838.peg.2241 or 6666666.58838.peg.1299 or 6666666.58838.peg.559 or 6666666.58838.peg.1427 or 6666666.58838.peg.1629).
- D-Glucosamine [extracellular space] + Phosphoenolpyruvate [cytosol] → D-Glucosamine 6-phosphate [cytosol] + pyruvate [cytosol]. D-glucosamine transport via PEP:Pyr PTS, encoded by 6666666.58838.peg.1598.
- ATP [cytosol] + D-glucose [extracellular space] + H2O [cytosol] → ADP [cytosol] + D-glucose [cytosol] + H+ [cytosol] + phosphate [cytosol]. D-glucose transport via ABC system (EC 3.6.3.17), no gene assigned.
- D-glucose [extracellular space] + Phosphoenolpyruvate [cytosol] → D-Glucose 6-phosphate [cytosol] + pyruvate [cytosol]. D-glucose transport via PEP:Pyr PTS, encoded by 6666666.58838.peg.1598.
- ATP [cytosol] + L-glutamine [extracellular space] + H2O [cytosol] → ADP [cytosol] + L-glutamine [cytosol] + H+ [cytosol] + phosphate [cytosol]. L-glutamine transport via ABC system (EC 3.6.3.21), encoded by 6666666.58838.peg.867 and (6666666.58838.peg.870 or 6666666.58838.peg.1122).
- ATP [cytosol] + glycine betaine [extracellular space] + H2O [cytosol] → ADP [cytosol] + glycine betaine [cytosol] + H+ [cytosol] + phosphate [cytosol]. Glycine betaine transport via ABC system, encoded by (6666666.58838.peg.2215 or 6666666.58838.peg.1621) or 6666666.58838.peg.1620.
- ATP [cytosol] + Glycerol 3-phosphate [extracellular space] + H2O [cytosol] → ADP [cytosol] + Glycerol 3-phosphate [cytosol] + H+ [cytosol] + phosphate [cytosol]. sn-Glycerol 3-phosphate transport via ABC system (EC 3.6.3.20), encoded by 6666666.58838.peg.1804 or 6666666.58838.peg.1805.
- Glycine [extracellular space] + H+ [extracellular space] ⇌ Glycine [cytosol] + H+ [cytosol]. Glycine Reversible Transport via Proton Symport, no gene assigned.
- Oxidized glutathione [extracellular space] → Oxidized glutathione [cytosol]. oxidized glutathione irreversible uniport, no gene assigned.
- H2O [extracellular space] ⇌ H2O [cytosol]. H2O Transport via Diffusion, no gene assigned.
- ATP [cytosol] + H2O [cytosol] + Protoheme [extracellular space] → ADP [cytosol] + H+ [cytosol] + Protoheme [cytosol] + phosphate [cytosol]. Heme transport via ABC system (EC 3.6.3.41), no gene assigned.
- ATP [cytosol] + H2O [cytosol] + Hg2+ [cytosol] → ADP [cytosol] + H+ [cytosol] + Hg2+ [extracellular space] + phosphate [cytosol]. Mercury (Hg+2) ABC transporter, encoded by 6666666.58838.peg.490.
- Hypoxanthine [extracellular space] ⇌ Hypoxanthine [cytosol]. Hypoxanthine Transport, encoded by 6666666.58838.peg.608.
- ATP [cytosol] + H2O [cytosol] + L-isoleucine [extracellular space] → ADP [cytosol] + H+ [cytosol] + L-isoleucine [cytosol] + phosphate [cytosol]. L-isoleucine transport via ABC system, encoded by 6666666.58838.peg.991 or 6666666.58838.peg.989 or 6666666.58838.peg.987 or 6666666.58838.peg.988 or 6666666.58838.peg.990.
- H+ [extracellular space] + L-isoleucine [extracellular space] ⇌ H+ [cytosol] + L-isoleucine [cytosol]. L-isoleucine reversible transport via proton symport, encoded by 6666666.58838.peg.758.
- lanosterol [extracellular space] ⇌ lanosterol [cytosol]. Lanosterol transport, no gene assigned.
- ATP [cytosol] + H2O [cytosol] + Lactose [extracellular space] → ADP [cytosol] + H+ [cytosol] + Lactose [cytosol] + phosphate [cytosol]. lactose transport via ABC system (import), no gene assigned.
- ATP [cytosol] + H2O [cytosol] + L-leucine [extracellular space] → ADP [cytosol] + H+ [cytosol] + L-leucine [cytosol] + phosphate [cytosol]. L-leucine transport via ABC system, encoded by 6666666.58838.peg.991 or 6666666.58838.peg.989 or 6666666.58838.peg.987 or 6666666.58838.peg.988 or 6666666.58838.peg.990.
- H+ [extracellular space] + L-leucine [extracellular space] ⇌ H+ [cytosol] + L-leucine [cytosol]. L-leucine reversible transport via proton symport, encoded by 6666666.58838.peg.758.
- H+ [extracellular space] + L-lysinium(1+) [extracellular space] ⇌ H+ [cytosol] + L-lysinium(1+) [cytosol]. L-lysine reversible transport via proton symport, no gene assigned.
- Maltose [extracellular space] + Phosphoenolpyruvate [cytosol] → Maltose 6-phosphate [cytosol] + pyruvate [cytosol]. maltose transport via PEP:Pyr PTS, encoded by 6666666.58838.peg.1598.
- ATP [cytosol] + H2O [cytosol] + D-Mannose [extracellular space] → ADP [cytosol] + H+ [cytosol] + D-Mannose [cytosol] + phosphate [cytosol]. mannose transport via ABC transporter, no gene assigned.
- D-Mannose [extracellular space] + Phosphoenolpyruvate [cytosol] → D-Mannose 6-phosphate [cytosol] + pyruvate [cytosol]. D-mannose transport via PEP:Pyr PTS, encoded by (6666666.58838.peg.2070 or 6666666.58838.peg.2061) or (6666666.58838.peg.2063 and 6666666.58838.peg.1598 and (6666666.58838.peg.2062 or 6666666.58838.peg.2071) and (6666666.58838.peg.2073 or 6666666.58838.peg.2064)).
- ATP [cytosol] + H2O [cytosol] + D-Methionine [extracellular space] → ADP [cytosol] + H+ [cytosol] + D-Methionine [cytosol] + phosphate [cytosol]. D-methionine transport via ABC system, encoded by 6666666.58838.peg.1267 and 6666666.58838.peg.1266.
- ATP [cytosol] + H2O [cytosol] + L-Methionine Sulfoxide [extracellular space] → ADP [cytosol] + H+ [cytosol] + L-Methionine Sulfoxide [cytosol] + phosphate [cytosol]. L-methionine S-oxide transport via ABC system, encoded by 6666666.58838.peg.1267 and 6666666.58838.peg.1266.
- ATP [cytosol] + H2O [cytosol] + L-methionine-R-sulfoxide [extracellular space] → ADP [cytosol] + H+ [cytosol] + L-methionine-R-sulfoxide [cytosol] + phosphate [cytosol]. L-methionine R-oxide transport via ABC system, encoded by 6666666.58838.peg.1267 and 6666666.58838.peg.1266.
- ATP [cytosol] + H2O [cytosol] + L-methionine [extracellular space] → ADP [cytosol] + H+ [cytosol] + L-methionine [cytosol] + phosphate [cytosol]. L-methionine transport via ABC system, encoded by 6666666.58838.peg.1267 and 6666666.58838.peg.1266.
- Menaquinone 7 [extracellular space] → Menaquinone 7 [cytosol]. Menaquinone secretion (menaquinone 7), no gene assigned.
- D-Mannitol [extracellular space] + Phosphoenolpyruvate [cytosol] → D-Mannitol 1-phosphate [cytosol] + pyruvate [cytosol]. mannitol transport via PEP:Pyr PTS, encoded by 6666666.58838.peg.1598.
- H+ [extracellular space] + Mn2+ [extracellular space] → H+ [cytosol] + Mn2+ [cytosol]. manganese transport in via proton symport, no gene assigned.
- H+ [cytosol] + Nicotinate [cytosol] ⇌ H+ [extracellular space] + Nicotinate [extracellular space]. Nicotinic acid transport by proton symport reversible, no gene assigned.
- H+ [extracellular space] + Sodium [cytosol] ⇌ H+ [cytosol] + Sodium [extracellular space]. Sodium Proton Antiporter (H:Na Is 1:1), encoded by (6666666.58838.peg.436) or 6666666.58838.peg.436.
- Ammonium [extracellular space] ⇌ Ammonium [cytosol]. Transport of Ammonium ion, encoded by 6666666.58838.peg.1749.
- Nitrite [cytosol] + Nitrate [extracellular space] → Nitrite [extracellular space] + Nitrate [cytosol]. nitrate transport in via nitrite antiport, no gene assigned.
- O2 [extracellular space] ⇌ O2 [cytosol]. O2 Transport (Diffusion), no gene assigned.
- ATP [cytosol] + H2O [cytosol] + Lead [cytosol] → ADP [cytosol] + H+ [cytosol] + Lead [extracellular space] + phosphate [cytosol]. Lead (Pb+2) ABC transporter, encoded by 6666666.58838.peg.490.
- ATP [cytosol] + H2O [cytosol] + phosphate [extracellular space] → ADP [cytosol] + H+ [cytosol] + 2 phosphate [cytosol]. phosphate transport via ABC system (EC 3.6.3.27), encoded by 6666666.58838.peg.1879 and 6666666.58838.peg.1877 and 6666666.58838.peg.1878 and 6666666.58838.peg.1876.
- 3 Sodium [extracellular space] + phosphate [extracellular space] → 3 Sodium [cytosol] + phosphate [cytosol]. PIt7ir, encoded by 6666666.58838.peg.1609 or 6666666.58838.peg.724 or 6666666.58838.peg.762.
- ATP [cytosol] + H2O [cytosol] + L-proline [extracellular space] → ADP [cytosol] + H+ [cytosol] + phosphate [cytosol] + L-proline [cytosol]. L-proline transport via ABC system, encoded by (6666666.58838.peg.2215 or 6666666.58838.peg.1621) or 6666666.58838.peg.1620.
- Sodium [extracellular space] + L-proline [extracellular space] ⇌ Sodium [cytosol] + L-proline [cytosol]. proline transporter, encoded by 6666666.58838.peg.1089.
- Pyridoxal [extracellular space] ⇌ Pyridoxal [cytosol]. Transport of Pyridoxal, no gene assigned.
- ATP [cytosol] + H2O [cytosol] + Ubiquinone-8 [extracellular space] → ADP [cytosol] + H+ [cytosol] + phosphate [cytosol] + Ubiquinone-8 [cytosol]. Ubiquinone-8 uptake via ABC transporter, no gene assigned.
- H+ [extracellular space] + Riboflavin [extracellular space] ⇌ H+ [cytosol] + Riboflavin [cytosol]. riboflavin transport in via proton symport reversible, encoded by 6666666.58838.peg.831 or 6666666.58838.peg.1777.
- ATP [cytosol] + H2O [cytosol] + D-ribose [extracellular space] → ADP [cytosol] + H+ [cytosol] + phosphate [cytosol] + D-ribose [cytosol]. D-ribose transport via ABC system (EC 3.6.3.17), no gene assigned.
- Phosphoenolpyruvate [cytosol] + Salicin [extracellular space] → pyruvate [cytosol] + Salicin 6-phosphate [cytosol]. salicin transport via PEP:Pyr PTS, encoded by 6666666.58838.peg.1598.
- Phosphoenolpyruvate [cytosol] + D-glucitol [extracellular space] → pyruvate [cytosol] + D-Sorbitol 6-phosphate [cytosol]. D sorbitol transport via PEPPyr PTS, encoded by 6666666.58838.peg.1598 and 6666666.58838.peg.276 and 6666666.58838.peg.277 and 6666666.58838.peg.278.
- ATP [cytosol] + H2O [cytosol] + Siroheme [extracellular space] → ADP [cytosol] + H+ [cytosol] + phosphate [cytosol] + Siroheme [cytosol]. Siroheme transport via ABC system, no gene assigned.
- H+ [extracellular space] + sulfate [extracellular space] ⇌ H+ [cytosol] + sulfate [cytosol]. sulfate transport in via proton symport, no gene assigned.
- ATP [cytosol] + H2O [cytosol] + Spermidine [extracellular space] → ADP [cytosol] + H+ [cytosol] + phosphate [cytosol] + Spermidine [cytosol]. spermidine transport via ABC system (EC 3.6.3.31), no gene assigned.
- H+ [extracellular space] + Succinate [extracellular space] ⇌ H+ [cytosol] + Succinate [cytosol]. succinate transport via proton symport, no gene assigned.
- Phosphoenolpyruvate [cytosol] + Sucrose [extracellular space] → pyruvate [cytosol] + Sucrose 6-phosphate [cytosol]. sucrose transport via PEP:Pyr PTS, encoded by 6666666.58838.peg.1598.
- Sodium [extracellular space] + Thymidine [extracellular space] → Sodium [cytosol] + Thymidine [cytosol]. Thymidine Transport in via Sodium Symport, no gene assigned.
- Phosphoenolpyruvate [cytosol] + Trehalose [extracellular space] → pyruvate [cytosol] + alpha,alpha-Trehalose 6-phosphate [cytosol]. trehalose transport via PEP:Pyr PTS (EC 2.7.1.69), encoded by 6666666.58838.peg.1598.
- H+ [extracellular space] + L-tryptophan [extracellular space] ⇌ H+ [cytosol] + L-tryptophan [cytosol]. L-tryptophan reversible transport via proton symport, no gene assigned.
- Urea [extracellular space] ⇌ Urea [cytosol]. Urea Transport via Facilitate Diffusion, no gene assigned.
- ATP [cytosol] + H2O [cytosol] + L-valine [extracellular space] → ADP [cytosol] + H+ [cytosol] + phosphate [cytosol] + L-valine [cytosol]. L-valine transport via ABC system, encoded by 6666666.58838.peg.991 or 6666666.58838.peg.989 or 6666666.58838.peg.987 or 6666666.58838.peg.990 or 6666666.58838.peg.988.
- H+ [extracellular space] + L-valine [extracellular space] ⇌ H+ [cytosol] + L-valine [cytosol]. L-valine reversible transport via proton symport, encoded by 6666666.58838.peg.758.
- ATP [cytosol] + H2O [cytosol] + aldehydo-D-xylose [extracellular space] → ADP [cytosol] + H+ [cytosol] + phosphate [cytosol] + aldehydo-D-xylose [cytosol]. D-xylose transport via ABC system, no gene assigned.
- Chloride [extracellular space] ⇌ Chloride [cytosol]. Major Facilitator(MFS) TCDB:2.A.1.14.6, encoded by 6666666.58838.peg.1610.
- ATP [cytosol] + Cu2+ [extracellular space] + H2O [cytosol] → ADP [cytosol] + Cu2+ [cytosol] + H+ [cytosol] + phosphate [cytosol]. Copper transport via ABC system (EC 3.6.3.4), encoded by 6666666.58838.peg.490.
- ATP [cytosol] + Cu2+ [cytosol] + H2O [cytosol] → ADP [cytosol] + Cu2+ [extracellular space] + H+ [cytosol] + phosphate [cytosol]. Copper export via ATPase (EC 3.6.3, 3.6.3.4), encoded by 6666666.58838.peg.490.
- ATP [cytosol] + H2O [cytosol] + potassium [extracellular space] → ADP [cytosol] + H+ [extracellular space] + potassium [cytosol] + phosphate [cytosol]. H+/K+ Gastric/Non-Gastric P-ATPase And ABC ATPase (EC 3.6.3.10, 3.6.3.12), encoded by 6666666.58838.peg.1839 or 6666666.58838.peg.1841 or 6666666.58838.peg.1840.
- H+ [extracellular space] + potassium [cytosol] ⇌ H+ [cytosol] + potassium [extracellular space]. potassium proton antiporter, encoded by 6666666.58838.peg.424 or 6666666.58838.peg.924 or 6666666.58838.peg.925 or 6666666.58838.peg.423.
- H+ [extracellular space] + potassium [extracellular space] + Zinc [cytosol] ⇌ H+ [cytosol] + potassium [cytosol] + Zinc [extracellular space]. Zinc transport out via antiport, no gene assigned.
- ATP [cytosol] + H2O [cytosol] + magnesium [extracellular space] → ADP [cytosol] + H+ [cytosol] + magnesium [cytosol] + phosphate [cytosol]. magnesium transport via ABC system (EC 3.6.3.2), no gene assigned.
- magnesium [cytosol] ⇌ magnesium [extracellular space]. magnesium transport in/out via permease (no H+), encoded by 6666666.58838.peg.2200 or (6666666.58838.peg.160 or 6666666.58838.peg.161).

Genes: 6666666.58838.peg.1598, 6666666.58838.peg.1044, 6666666.58838.peg.1787, 6666666.58838.peg.1483, 6666666.58838.peg.490, 6666666.58838.peg.2200, 6666666.58838.peg.933, 6666666.58838.peg.934, 6666666.58838.peg.1993, 6666666.58838.peg.813, 6666666.58838.peg.370, 6666666.58838.peg.1525, 6666666.58838.peg.1294, 6666666.58838.peg.131, 6666666.58838.peg.1618, 6666666.58838.peg.1635, 6666666.58838.peg.2239, 6666666.58838.peg.1406, 6666666.58838.peg.449, 6666666.58838.peg.565, 6666666.58838.peg.2228, 6666666.58838.peg.1421, 6666666.58838.peg.1400, 6666666.58838.peg.1401, 6666666.58838.peg.1634, 6666666.58838.peg.1407, 6666666.58838.peg.1423, 6666666.58838.peg.447, 6666666.58838.peg.2241, 6666666.58838.peg.1299, 6666666.58838.peg.559, 6666666.58838.peg.1427, 6666666.58838.peg.1629, 6666666.58838.peg.867, 6666666.58838.peg.870, 6666666.58838.peg.1122, 6666666.58838.peg.2215, 6666666.58838.peg.1621, 6666666.58838.peg.1620, 6666666.58838.peg.1804, 6666666.58838.peg.1805, 6666666.58838.peg.1839, 6666666.58838.peg.1841, 6666666.58838.peg.1840, 6666666.58838.peg.608, 6666666.58838.peg.991, 6666666.58838.peg.989, 6666666.58838.peg.987, 6666666.58838.peg.988, 6666666.58838.peg.990, 6666666.58838.peg.758, 6666666.58838.peg.424, 6666666.58838.peg.924, 6666666.58838.peg.925, 6666666.58838.peg.423, 6666666.58838.peg.2070, 6666666.58838.peg.2061, 6666666.58838.peg.2063, 6666666.58838.peg.2062, 6666666.58838.peg.2071, 6666666.58838.peg.2073, 6666666.58838.peg.2064, 6666666.58838.peg.1267, 6666666.58838.peg.1266, 6666666.58838.peg.160, 6666666.58838.peg.161, 6666666.58838.peg.436, 6666666.58838.peg.1749, 6666666.58838.peg.1879, 6666666.58838.peg.1877, 6666666.58838.peg.1878, 6666666.58838.peg.1876, 6666666.58838.peg.1609, 6666666.58838.peg.724, 6666666.58838.peg.762, 6666666.58838.peg.1089, 6666666.58838.peg.831, 6666666.58838.peg.1777, 6666666.58838.peg.276, 6666666.58838.peg.277, 6666666.58838.peg.278, 6666666.58838.peg.1610